Valine, Leucine, and Isoleucine Metabolism in Escherichia coli str. K-12 substr. MG1655
Subsystem of iJO1366_AC (Don86/mlardelli-zfin), a genome-scale metabolic model of Escherichia coli str. K-12 substr. MG1655. It holds 16 reactions and 15 genes.

1. dihydroxy-acid dehydratase (2,3-dihydroxy-3-methylbutanoate) (DHAD1), EC 4.2.1.9
   (R)-2,3-Dihydroxy-3-methylbutanoate -> 3-Methyl-2-oxobutanoate + H2O  (cytosol)
   Genes: ilvD

2. 2-isopropylmalate synthase (IPPS), EC 4.1.3.12
   3-Methyl-2-oxobutanoate + Acetyl-CoA + H2O -> 3-Carboxy-3-hydroxy-4-methylpentanoate + Coenzyme A + H+  (cytosol)
   Genes: leuA

3. 2-isopropylmalate hydratase (IPPMIb), EC 4.2.1.33
   2-Isopropylmaleate + H2O <-> 3-Carboxy-3-hydroxy-4-methylpentanoate  (cytosol)
   Genes: leuD and leuC

4. valine transaminase (VALTA), EC 2.6.1.42
   2-Oxoglutarate + L-Valine <-> 3-Methyl-2-oxobutanoate + L-Glutamate  (cytosol)
   Genes: ilvE

5. Valine-pyruvate aminotransferase (VPAMTr), EC 2.6.1.66
   3-Methyl-2-oxobutanoate + L-Alanine <-> Pyruvate + L-Valine  (cytosol)
   Genes: avtA

6. 2-aceto-2-hydroxybutanoate synthase (ACHBS), EC 2.2.1.6
   2-Oxobutanoate + H+ + Pyruvate -> (S)-2-Aceto-2-hydroxybutanoate + CO2  (cytosol)
   Genes: (ilvN and ilvB) or (ilvI and ilvH)

7. ketol-acid reductoisomerase (2-Acetolactate) (KARA2), EC 1.1.1.86
   (S)-2-Aceto-2-hydroxybutanoate + H+ + Nicotinamide adenine dinucleotide phosphate - reduced <-> (R)-2,3-Dihydroxy-3-methylpentanoate + Nicotinamide adenine dinucleotide phosphate  (cytosol)
   Genes: ilvC

8. Dihydroxy-acid dehydratase (2,3-dihydroxy-3-methylpentanoate) (DHAD2), EC 4.2.1.9
   (R)-2,3-Dihydroxy-3-methylpentanoate -> (S)-3-Methyl-2-oxopentanoate + H2O  (cytosol)
   Genes: ilvD

9. isoleucine transaminase (ILETA), EC 2.6.1.42
   2-Oxoglutarate + L-Isoleucine <-> (S)-3-Methyl-2-oxopentanoate + L-Glutamate  (cytosol)
   Genes: ilvE

10. leucine transaminase (irreversible) (LEUTAi), EC 2.6.1.42
   4-Methyl-2-oxopentanoate + L-Glutamate -> 2-Oxoglutarate + L-Leucine  (cytosol)
   Genes: ilvE or tyrB

11. acetolactate synthase (ACLS), EC 4.1.3.18
   H+ + 2 Pyruvate -> (S)-2-Acetolactate + CO2  (cytosol)
   Genes: (ilvN and ilvB) or (ilvI and ilvH)

12. ketol-acid reductoisomerase (2,3-dihydroxy-3-methylbutanoate) (KARA1), EC 1.1.1.86
   (R)-2,3-Dihydroxy-3-methylbutanoate + Nicotinamide adenine dinucleotide phosphate <-> (S)-2-Acetolactate + H+ + Nicotinamide adenine dinucleotide phosphate - reduced  (cytosol)
   Genes: ilvC

13. 3-isopropylmalate dehydrogenase (IPMD), EC 1.1.1.85
   3-Carboxy-2-hydroxy-4-methylpentanoate + Nicotinamide adenine dinucleotide -> 3-Carboxy-4-methyl-2-oxopentanoate + H+ + Nicotinamide adenine dinucleotide - reduced  (cytosol)
   Genes: leuB

14. 2-Oxo-4-methyl-3-carboxypentanoate decarboxylation (OMCDC), EC 1.1.1.85
   3-Carboxy-4-methyl-2-oxopentanoate + H+ -> 4-Methyl-2-oxopentanoate + CO2  (cytosol)
   Genes: none (spontaneous)

15. 3-isopropylmalate dehydratase (IPPMIa), EC 4.2.1.33
   3-Carboxy-2-hydroxy-4-methylpentanoate <-> 2-Isopropylmaleate + H2O  (cytosol)
   Genes: leuD and leuC

16. L-threonine deaminase (THRD_L), EC 4.3.1.19
   L-Threonine -> 2-Oxobutanoate + Ammonium  (cytosol)
   Genes: tdcB or ilvA

Genes: ilvN, ilvB, ilvI, ilvH, ilvD, ilvE, leuB, leuD, leuC, leuA, ilvC, tyrB, tdcB, ilvA, avtA